One subsystem of AGORA2 Staphylococcus aureus subsp aureus VRS8, a genome-scale metabolic model of Staphylococcus aureus subsp aureus VRS8, version 2.01: 20 reactions and 19 genes.

1. Deoxyribokinase, EC 2.7.1.15
   ATP + 2-deoxy-D-ribose => 2-deoxy-D-ribose 5-phosphate(2-) + ADP + proton  (cytosol)
   Genes: MQO_RS06755

2. 2-Deoxy-D-ribose-5-phosphate acetaldehyde-lyase, EC 4.1.2.4
   2-deoxy-D-ribose 5-phosphate(2-) <=> Acetaldehyde + Glyceraldehyde 3-phosphate  (cytosol)
   Genes: MQO_RS06120 or MQO_RS15185

3. Transaldolase, EC 2.2.1.2
   Glyceraldehyde 3-phosphate + Sedoheptulose 7-phosphate <=> D-Erythrose 4-phosphate + D-Fructose 6-phosphate  (cytosol)
   Genes: 1116221.3.1625_41.peg

4. Sedoheptulose 1,7-bisphosphate D-glyceraldehyde-3-phosphate-lyase, EC 4.1.2.13
   Sedoheptulose 1,7-bisphosphate <=> Dihydroxyacetone phosphate + D-Erythrose 4-phosphate  (cytosol)
   Genes: MQO_RS15125 or MQO_RS17475

5. Transketolase, EC 2.2.1.1
   D-Erythrose 4-phosphate + D-xylulose 5-phosphate(2-) <=> D-Fructose 6-phosphate + Glyceraldehyde 3-phosphate  (cytosol)
   Genes: 1116221.3.1200_42.peg

6. Transketolase, EC 2.2.1.1
   alpha-D-Ribose 5-phosphate + D-xylulose 5-phosphate(2-) <=> Glyceraldehyde 3-phosphate + Sedoheptulose 7-phosphate  (cytosol)
   Genes: 1116221.3.1200_42.peg

7. ATPSedoheptulose 7-phosphate 1-phosphotransferase, EC 2.7.1.11
   ATP + Sedoheptulose 7-phosphate => ADP + proton + Sedoheptulose 1,7-bisphosphate  (cytosol)
   Genes: MQO_RS13250

8. 2-Deoxy-D-Ribose 1-Phosphate 1, 5-Phosphomutase Ec:5.4.2.7
   2-Deoxy-D-ribose 1-phosphate <=> 2-deoxy-D-ribose 5-phosphate(2-)  (cytosol)
   Genes: MQO_RS06125

9. glucose 6-phosphate dehydrogenase
   D-Glucose 6-phosphate + Nicotinamide adenine dinucleotide phosphate => 6-phospho-D-glucono-1,5-lactone + proton + Nicotinamide adenine dinucleotide phosphate - reduced  (cytosol)
   Genes: MQO_RS12375

10. 6-Phosphogluconolactonase, EC 3.1.1.31
   6-phospho-D-glucono-1,5-lactone + Water => 6-Phospho-D-gluconate + proton  (cytosol)
   Genes: 1116221.3.1767_32.peg

11. Phosphogluconate Dehydrogenase, EC 1.1.1.351, 1.1.1.44
   6-Phospho-D-gluconate + Nicotinamide adenine dinucleotide phosphate => Carbon dioxide + Nicotinamide adenine dinucleotide phosphate - reduced + D-ribulose 5-phosphate(2-)  (cytosol)
   Genes: 1116221.3.1370_18.peg

12. Ribulose 5-Phosphate 3-Epimerase, EC 5.1.3.1
   D-ribulose 5-phosphate(2-) <=> D-xylulose 5-phosphate(2-)  (cytosol)
   Genes: MQO_RS10985

13. Ribose-5-Phosphate Isomerase, EC 5.3.1.6
   alpha-D-Ribose 5-phosphate <=> D-ribulose 5-phosphate(2-)  (cytosol)
   Genes: MQO_RS16155

14. gluconokinase, EC 2.7.1.12
   ATP + D-gluconate => 6-Phospho-D-gluconate + ADP + proton  (cytosol)
   Genes: MQO_RS16980

15. Phosphopentomutase, EC 5.4.2.-, 5.4.2.2, 5.4.2.7
   alpha-D-Ribose 1-phosphate <=> alpha-D-Ribose 5-phosphate  (cytosol)
   Genes: MQO_RS06125

16. Phosphoribosylpyrophosphate Synthetase, EC 2.7.6.1
   ATP + alpha-D-Ribose 5-phosphate <=> AMP + proton + 5-Phospho-alpha-D-ribose 1-diphosphate  (cytosol)
   Genes: MQO_RS07760

17. Ribokinase, EC 2.7.1.15
   ATP + D-ribose => ADP + proton + alpha-D-Ribose 5-phosphate  (cytosol)
   Genes: MQO_RS06755

18. D-Ribulokinase, EC 2.7.1.47
   ATP + D-ribulose => ADP + proton + D-ribulose 5-phosphate(2-)  (cytosol)
   Genes: MQO_RS08075

19. L-ribulokinase (L-ribulose), EC 2.7.1.16
   ATP + L-Ribulose => ADP + proton + L-Ribulose 5-phosphate  (cytosol)
   Genes: MQO_RS08075

20. Xylitol Dehydrogenase (D-Xyulose-Forming), EC 1.1.1.9
   Nicotinamide adenine dinucleotide + xylitol <=> proton + Nicotinamide adenine dinucleotide - reduced + D-xylulose  (cytosol)
   Genes: MQO_RS06695 or MQO_RS06675

Subsystem: Pentose phosphate pathway